One subsystem of GCF_916862475 (apachecolab/GEM-Generation-Pipeline), a genome-scale metabolic model of an organism or community that the file does not name: 25 reactions and 34 genes.
The model file names no subsystems; reactions are grouped by the subsystem or pathway that their identifiers have in BiGG, VMH, KEGG or MetaCyc, so a group may be only a fragment of its pathway.

reaction | equation | compartment | EC | gene rule | PMID
Adenylosuccinate synthase | L-Aspartate + GTP + IMP -> N6-(1,2-Dicarboxyethyl)-AMP + GDP + 2 H+ + Phosphate | cytosol | 6.3.4.4 | WP_056863570.1 | -
Adenylsuccinate lyase | N6-(1,2-Dicarboxyethyl)-AMP <-> AMP + Fumarate | cytosol | 4.3.2.2 | WP_156718034.1 | -
Adenylosuccinate lyase | (S)-2-[5-Amino-1-(5-phospho-D-ribosyl)imidazole-4-carboxamido]succinate <-> 5-Amino-1-(5-Phospho-D-ribosyl)imidazole-4-carboxamide + Fumarate | cytosol | 4.3.2.2 | WP_156718034.1 | -
Phosphoribosylaminoimidazolecarboxamide formyltransferase | 10-Formyltetrahydrofolate + 5-Amino-1-(5-Phospho-D-ribosyl)imidazole-4-carboxamide <-> 5-Formamido-1-(5-phospho-D-ribosyl)imidazole-4-carboxamide + 5,6,7,8-Tetrahydrofolate | cytosol | 2.1.2.3 | WP_228941753.1 | -
IMP cyclohydrolase | H2O + IMP <-> 5-Formamido-1-(5-phospho-D-ribosyl)imidazole-4-carboxamide | cytosol | 2.1.2.3, 3.5.4.10 | WP_228941753.1 | -
Phosphoribosylglycinamide formyltransferase | 10-Formyltetrahydrofolate + N1-(5-Phospho-D-ribosyl)glycinamide <-> N2-Formyl-N1-(5-phospho-D-ribosyl)glycinamide + H+ + 5,6,7,8-Tetrahydrofolate | cytosol | 2.1.2.2 | WP_056903677.1 | -
Phosphoribosylformylglycinamidine synthase | ATP + N2-Formyl-N1-(5-phospho-D-ribosyl)glycinamide + L-Glutamine + H2O -> ADP + 2-(Formamido)-N1-(5-phospho-D-ribosyl)acetamidine + L-Glutamate + 2 H+ + Phosphate | cytosol | 6.3.5.3 | WP_056863336.1 or WP_056863687.1 or (WP_056903333.1 and WP_228942818.1) | -
Phosphoribosylaminoimidazole synthase | ATP + 2-(Formamido)-N1-(5-phospho-D-ribosyl)acetamidine -> ADP + 5-amino-1-(5-phospho-D-ribosyl)imidazole + H+ + Phosphate | cytosol | 6.3.3.1 | WP_056863353.1 | -
Phosphoribosylaminoimidazole carboxylase | 5-amino-1-(5-phospho-D-ribosyl)imidazole + ATP + Bicarbonate -> 5-phosphoribosyl-5-carboxyaminoimidazole + ADP + H+ + Phosphate | cytosol | 6.3.4.18 | WP_228943091.1 | -
Phosphoribosylaminoimidazole carboxylase (mutase rxn) | 5-amino-1-(5-phospho-D-ribosyl)imidazole-4-carboxylate <-> 5-phosphoribosyl-5-carboxyaminoimidazole | cytosol | 5.4.99.18 | WP_228943091.1 | -
Aspartate carbamoyltransferase | L-Aspartate + Carbamoyl phosphate -> N-Carbamoyl-L-aspartate + H+ + Phosphate | cytosol | 2.1.3.2 | WP_056904353.1 | -
Dihydroorotase | (S)-Dihydroorotate + H2O <-> N-Carbamoyl-L-aspartate + H+ | cytosol | 3.5.2.3 | WP_228943224.1 or WP_228943506.1 | -
CTP synthase (glutamine) | ATP + L-Glutamine + H2O + UTP -> ADP + CTP + L-Glutamate + 2 H+ + Phosphate | cytosol | 6.3.4.2 | WP_056864521.1 | -
Dihydoorotic acid dehydrogenase (quinone8) | (S)-Dihydroorotate + Ubiquinone-8 -> Orotate + Ubiquinol-8 | cytosol | - | WP_228943312.1 | -
Orotate phosphoribosyltransferase | Orotidine 5'-phosphate + Diphosphate <-> Orotate + 5-Phospho-alpha-D-ribose 1-diphosphate | cytosol | 2.4.2.10 | WP_228943131.1 | -
Glutamine phosphoribosyldiphosphate amidotransferase | L-Glutamine + H2O + 5-Phospho-alpha-D-ribose 1-diphosphate -> L-Glutamate + Diphosphate + 5-Phospho-beta-D-ribosylamine | cytosol | 2.4.2.14 | WP_056863352.1 | -
Phosphoribosylglycinamide synthase | ATP + Glycine + 5-Phospho-beta-D-ribosylamine <-> ADP + N1-(5-Phospho-D-ribosyl)glycinamide + H+ + Phosphate | cytosol | 6.3.4.13 | WP_056904184.1 | -
Dihydroorotic acid (menaquinone-8) | (S)-Dihydroorotate + Menaquinone 8 -> Menaquinol 8 + Orotate | cytosol | - | WP_228943313.1 and WP_228943314.1 | -
Dihydoorotic acid dehydrogenase  irreversible | (S)-Dihydroorotate + O2 -> Hydrogen peroxide + Orotate | cytosol | 1.3.99.11 | WP_228943312.1 or WP_228943314.1 | -
IMP dehydrogenase | H2O + IMP + Nicotinamide adenine dinucleotide -> H+ + Nicotinamide adenine dinucleotide - reduced + Xanthosine 5'-phosphate | cytosol | 1.1.1.205 | WP_056863822.1 or WP_228942461.1 or WP_228943139.1 or (WP_056863821.1 and WP_056863822.1 and WP_228941494.1) | -
GMP synthase | ATP + Ammonium + Xanthosine 5'-phosphate -> AMP + GMP + 2 H+ + Diphosphate | cytosol | 6.3.5.2 | WP_193661795.1 or WP_228942106.1 | -
GMP synthase | ATP + L-Glutamine + H2O + Xanthosine 5'-phosphate -> AMP + L-Glutamate + GMP + 2 H+ + Diphosphate | cytosol | 6.3.5.2 | WP_056903665.1 or WP_193661795.1 or WP_228942106.1 | -
Orotidine-5'-phosphate decarboxylase | H+ + Orotidine 5'-phosphate -> CO2 + UMP | cytosol | 4.1.1.23 | WP_228943315.1 | -
Phosphoribosylaminoimidazolesuccinocarboxamide synthase | 5-amino-1-(5-phospho-D-ribosyl)imidazole-4-carboxylate + L-Aspartate + ATP -> (S)-2-[5-Amino-1-(5-phospho-D-ribosyl)imidazole-4-carboxamido]succinate + ADP + H+ + Phosphate | cytosol | 6.3.2.6 | WP_228942822.1 | -
YUMP synthetase | Alpha-D-Ribose 5-phosphate + Uracil <-> H2O + Pseudouridine 5 phosphate | cytosol | - | WP_056862104.1 or WP_228943474.1 or (WP_056862513.1 and WP_056904326.1) | -

Subsystem: Purine and Pyrimidine Biosynthesis